One subsystem of Gut microbiome atlas model msp_0763, a genome-scale metabolic model of Oscillibacter sp. ER4 / Firmicutes bacterium CAG:129 59 24 (metagenomic species pangenome msp_0763): 11 reactions.
The model file names no subsystems; reactions are grouped by the subsystem or pathway that their identifiers have in BiGG, VMH, KEGG or MetaCyc, so a group may be only a fragment of its pathway.

1. ATP:D-ribose 5-phosphotransferase, EC 2.7.1.15
   ATP + D-Ribose -> ADP + ribose-5-phosphate  (cytosol)

2. ATP:D-ribose-5-phosphate pyrophosphotransferase, EC 2.7.6.1
   ATP + ribose-5-phosphate -> AMP + PRPP  (cytosol)

3. D-Ribose-5-phosphate ketol-isomerase, EC 5.3.1.6
   ribose-5-phosphate <-> D-Ribulose5-phosphate  (cytosol)

4. D-Ribulose-5-phosphate 3-epimerase, EC 5.1.3.1
   D-Ribulose5-phosphate <-> D-Xylulose5-phosphate  (cytosol)

5. D-Xylulose 5-phosphate D-glyceraldehyde-3-phosphate-lyase, EC 4.1.2.9
   Phosphate + H+ + D-Xylulose5-phosphate -> H2O + Glyceraldehyde3-phosphate + Acetylphosphate  (cytosol)

6. 2-Deoxy-D-ribose-5-phosphate acetaldehyde-lyase, EC 4.1.2.4
   deoxyribose-5-phosphate <-> Acetaldehyde + Glyceraldehyde3-phosphate  (cytosol)

7. Sedoheptulose-7-phosphate:D-glyceraldehyde-3-phosphate, EC 2.2.1.1
   Glyceraldehyde3-phosphate + Sedoheptulose7-phosphate -> ribose-5-phosphate + D-Xylulose5-phosphate  (cytosol)

8. D-Ribose 1,5-phosphomutase, EC 5.4.2.2, 5.4.2.7
   Ribose 1-phosphate <-> ribose-5-phosphate  (cytosol)

9. 2-dehydro-3-deoxy-D-gluconate-6-phosphate, EC 4.1.2.14
   2-Keto-3-deoxy-6-phosphogluconate <-> Pyruvate + Glyceraldehyde3-phosphate  (cytosol)

10. Deoxyribokinase, EC 2.7.1.15
   ADP + deoxyribose-5-phosphate <-> ATP + Thyminose  (cytosol)

11. glycerate kinase, EC 2.7.1.31
   ATP + Glycerate -> ADP + 2-Phospho-D-glycerate  (cytosol)

Subsystem: Pentose phosphate pathway